W291_S157.asm1 (Gibbons-Lab/2023_cdiff_venturelli): Lipids
Organism: an organism or community that the file does not name
3 reactions and 1 gene.
The model file names no subsystems; reactions are grouped by the subsystem or pathway that their identifiers have in BiGG, VMH, KEGG or MetaCyc, so a group may be only a fragment of its pathway.

1. Acyl CoA dehydrogenase  decanoyl CoA (ACOAD4_1), EC 1.3.99.3
   Decanoyl CoA + NAD+ <-> Trans-Dec-2-enoyl-CoA + H+ + NADH  (cytosol)
   Genes: W291_S157_k141_93_13

2. Acyl CoA dehydrogenase  dodecanoyl CoA (ACOAD5_1)
   Dodecanoyl CoA n C120CoA + NAD+ <-> H+ + NADH + Trans Dodec 2 enoyl CoA  (cytosol)
   Genes: W291_S157_k141_93_13

3. Acyl-CoA dehydrogenase (hexadecanoyl-CoA) (ACOAD7)
   NAD+ + Palmitoyl-CoA (n-C16:0CoA) <-> H+ + Trans-Hexadec-2-enoyl-CoA + NADH  (cytosol)
   Genes: W291_S157_k141_93_13